A KEGG organism pathway
Organism: Yersinia pestis Angola (Prokaryotes > Bacteria > Enterobacteria > Yersinia)
Derived from the reference map by orthology, which does not show that the pathway is active here.

Reactions:
* Digalactosylceramide => Galactosylceramide. Digalactosylceramide + H2O <=> Galactosylceramide + D-Galactose (R04019, EC 3.2.1.22). Catalysed by alpha-galactosidase: agaN (YpAngola_A1681).
* Lactosylceramide => Glucosylceramide. Lactosylceramide + H2O <=> Glucosylceramide + D-Galactose (R03355, EC 3.2.1.23). Catalysed by beta-galactosidase: lacZ (YpAngola_A2834).
* alpha-D-Galactosyl-(1->4)-beta-D-galactosyl-(1->4)-beta-D-glucosyl-(1<->1)-ceramide => Lactosylceramide. alpha-D-Galactosyl-(1->4)-beta-D-galactosyl-(1->4)-beta-D-glucosyl-(1<->1)-ceramide + H2O <=> D-Galactose + Lactosylceramide (R03618, EC 3.2.1.22). Catalysed by alpha-galactosidase: agaN.

Name of this pathway: Sphingolipid metabolism - Yersinia pestis Angola
KEGG pathway ypg00600
Class: Metabolism > Lipid metabolism
